One subsystem of Faecalibacterium_SEED_model (itsamit/Type-2-diabetes), a genome-scale metabolic model of an organism or community that the file does not name: 11 reactions and 7 genes.
The model file names no subsystems; reactions are grouped by the subsystem or pathway that their identifiers have in BiGG, VMH, KEGG or MetaCyc, so a group may be only a fragment of its pathway.

reaction | equation | compartment | EC | gene rule | PMID
5-methyltetrahydrofolate:NADP+ oxidoreductase | NADP + 5-Methyltetrahydrofolate <=> NADPH + H+ + 5-10-Methylenetetrahydrofolate | cytosol_0 | 1.5.1.20 | fig|6666666.1102738.peg.1221 | -
5,10-methylenetetrahydrofolate:NADP+ oxidoreductase | NADP + 5-10-Methylenetetrahydrofolate <=> NADPH + 5-10-Methenyltetrahydrofolate | cytosol_0 | 1.5.1.5 | fig|6666666.1102738.peg.494 and fig|6666666.1102738.peg.494 | -
5,10-Methenyltetrahydrofolate 5-hydrolase(decyclizing) | H2O + 5-10-Methenyltetrahydrofolate <=> H+ + 10-Formyltetrahydrofolate | cytosol_0 | 3.5.4.9 | fig|6666666.1102738.peg.998 or (fig|6666666.1102738.peg.494 and fig|6666666.1102738.peg.494) | -
Formate:tetrahydrofolate ligase (ADP-forming) | ATP + Formate + Tetrahydrofolate <=> ADP + Phosphate + 10-Formyltetrahydrofolate | cytosol_0 | 6.3.4.3 | fig|6666666.1102738.peg.998 | -
5-Formiminotetrahydrofolate ammonia-lyase (cyclizing) | NH3 + 5-10-Methenyltetrahydrofolate => 2 H+ + 5-Formiminotetrahydrofolate | cytosol_0 | 4.3.1.4 | fig|6666666.1102738.peg.493 | -
rxn03005 | 2 H+ + Tetrahydrofolate + N-Formyl-GAR <=> H2O + 5-10-Methenyltetrahydrofolate + GAR | cytosol_0 | 2.1.2.2 | fig|6666666.1102738.peg.2188 | -
S Aminomethyldihydrolipoylprotein 6S tetrahydrofolate aminomethyltransferase ammonia forming | H2O + 5-10-Methenyltetrahydrofolate <=> H+ + 5-Formyltetrahydrofolate | cytosol_0 | 2.1.2.10 | fig|6666666.1102738.peg.2188 | -
5-Formyltetrahydrofolate:L-glutamate N-formiminotransferase | L-Glutamate + 5-Formyltetrahydrofolate <=> H+ + Tetrahydrofolate + N-Formyl-L-glutamate | cytosol_0 | 2.1.2.5 | fig|6666666.1102738.peg.252 | -
5-Formyltetrahydrofolate cyclo-ligase (ADP-forming) | ATP + 5-Formyltetrahydrofolate => ADP + Phosphate + 5-10-Methenyltetrahydrofolate | cytosol_0 | 6.3.3.2 | fig|6666666.1102738.peg.492 | -
5-methyltetrahydrofolate:NAD+ oxidoreductase | NAD + 5-Methyltetrahydrofolate <=> NADH + H+ + 5-10-Methylenetetrahydrofolate | cytosol_0 | 1.5.1.20 | fig|6666666.1102738.peg.1221 | -
5,6,7,8-Tetrahydrofolate:NADP+ oxidoreductase | NADPH + H+ + Dihydrofolate => Tetrahydrofolate + NADP | cytosol_0 | 1.5.1.3 | unknown gene | -

Subsystem: One carbon pool by folate